Glyoxylate and dicarboxylate metabolism in Fusobacterium nucleatum subsp. nucleatum ATCC 23726
Subsystem of 525283.9 (emmamglass/PATHGENN), a genome-scale metabolic model of Fusobacterium nucleatum subsp. nucleatum ATCC 23726. It holds 5 reactions and 5 genes.
The model file names no subsystems; reactions are grouped by the subsystem or pathway that their identifiers have in BiGG, VMH, KEGG or MetaCyc, so a group may be only a fragment of its pathway.
Gene identifiers with a prefix, such as tos:Theos_1375, appear to be sequence matches in KEGG and can belong to other species.

1. Nad+ Oxidoreductase, EC 1.17.1.9, 1.2.1.2
   NAD + Formate → NADH + CO2  (cytosol)
   Genes: tos:Theos_1375

2. 1,2-Ethanediol:Nad+ Oxidoreductase, EC 1.1.1.77
   1,2-Ethanediol + NAD ⇌ NADH + H+ + Glycolaldehyde  (cytosol)
   Genes: fpd:CTM68_03905

3. Phosphoglycolate Phosphatase, Glyoxysomal, EC 3.1.3.18
   2-Phosphoglycolate + H2O → Phosphate + Glycolate  (cytosol)
   Genes: ruk:A4V00_10210

4. (S)-2-Hydroxy-Acid Oxidase, EC 1.1.3.15
   Glycolate + O2 → Glyoxalate + H2O2  (cytosol)
   Genes: dai:Desaci_1796 or fnu:FN1536

5. 3-Oxalomalate Glyoxylate-Lyase (Oxaloacetate-Forming), EC 4.1.3.13
   3-Oxalomalate ⇌ Oxaloacetate + Glyoxalate  (cytosol)